Path2Models BMID000000142516: Biosynthesis of unsaturated fatty acids
Organism: Thermus thermophilus JL-18
6 reactions and 10 genes.
The model assigns no subsystems; reactions are grouped by the KEGG pathway of their KEGG reaction, so a group may be only a fragment of its pathway. Arrows are two-way because the pipeline did not curate directions.

1. R07765 (MNXR1839_i), EC 1.3.1.93
   H(+) + NADH(2-) + (2E)-Octadecenoyl-[acp] <=> Octadecanoyl-[acyl-carrier protein] + NAD(+)  (intracellular)
   Genes: TtJL18_0079

2. R07764 (MNXR148_i), EC 4.2.1.134
   H2O + (2E)-Octadecenoyl-[acp] <=> 3-Hydroxyoctadecanoyl-[acp]  (intracellular)
   Genes: TtJL18_1913

3. R07763 (MNXR192_i), EC 1.1.1.100
   H(+) + 3-Oxostearoyl-[acp] + NADPH <=> 3-Hydroxyoctadecanoyl-[acp] + NADP(+)  (intracellular)
   Genes: TtJL18_1301 or TtJL18_1665 or TtJL18_2180

4. R07759 (MNXR60504_i), EC 1.1.1.-, 1.1.1.211, 1.1.1.330
   H(+) + 3-oxooctadecanoyl-CoA(4-) + NADPH <=> 3-hydroxyoctadecanoyl-CoA(4-) + NADP(+)  (intracellular)
   Genes: TtJL18_1301 or TtJL18_1665 or TtJL18_2180

5. R07762 (MNXR36453_i), EC 2.3.1.179, 2.3.1.199, 2.3.1.41
   CO(2) + 3-Oxostearoyl-[acp] + holo-[acyl-carrier protein] <=> carboxyacetyl-[acyl-carrier protein] + palmitoyl-[acyl-carrier protein]  (intracellular)
   Genes: TtJL18_1667

6. Palmitoyl-CoA hydrolase (MNXR1988_i), EC 3.1.2.2, 3.1.2.22
   H2O + palmitoyl-CoA <=> H(+) + palmitate + CoA  (intracellular)
   Genes: TtJL18_0584 or TtJL18_0617 or TtJL18_1490 or TtJL18_1633

Genes: TtJL18_0079, TtJL18_1913, TtJL18_1667, TtJL18_1301, TtJL18_1665, TtJL18_2180, TtJL18_0584, TtJL18_0617, TtJL18_1490, TtJL18_1633